A KEGG organism pathway
Organism: Streptomyces sp. VB1 (Prokaryotes > Bacteria > Actinomycetota > Streptomyces)
Genes are placed on KEGG's reference pathway by orthology. The organism may not use every step.
Only part of this genome's gene assignments is listed here.

Reaction sequence 1 (genes listed for only part of it)
1. D-Galactose => alpha-D-Galactose. Reaction R10619.
2. alpha-D-Galactose => alpha-D-Galactose 1-phosphate. ATP + alpha-D-Galactose <=> ADP + alpha-D-Galactose 1-phosphate (R01092, EC 2.7.1.6). Catalysed by galactokinase: galK (OH133_22985).
3. alpha-D-Galactose 1-phosphate + UDP-glucose <=> UDP-alpha-D-galactose + D-Glucose 1-phosphate. UDP-glucose + alpha-D-Galactose 1-phosphate <=> D-Glucose 1-phosphate + UDP-alpha-D-galactose (R00955, EC 2.7.7.12). Catalysed by UDPglucose--hexose-1-phosphate uridylyltransferase: galT (OH133_22975).
4. UDP-alpha-D-galactose <=> UDP-glucose. Reaction R00291.

Further reactions
  D-Tagatose 6-phosphate <=> D-Tagatose 1,6-bisphosphate. D-Tagatose 6-phosphate + ATP <=> D-Tagatose 1,6-bisphosphate + ADP (R03236, EC 2.7.1.11). Catalysed by ATP-dependent phosphofructokinase / diphosphate-dependent phosphofructokinase: OH133_34255.
  Sucrose => D-Glucose + D-Fructose. Sucrose + H2O <=> D-Fructose + D-Glucose (R00801, EC 3.2.1.20). Catalysed by alpha-glucosidase: OH133_33220.
  D-Glucose 1-phosphate <=> UDP-glucose. UTP + D-Glucose 1-phosphate <=> Diphosphate + UDP-glucose (R00289, EC 2.7.7.9). Catalysed by UTP--glucose-1-phosphate uridylyltransferase: galU (OH133_22565).
  D-Glucose 1-phosphate <=> alpha-D-Glucose 6-phosphate (R00959, EC 5.4.2.2). Catalysed by phosphoglucomutase: pgm (OH133_36825).

This pathway is Galactose metabolism - Streptomyces sp. VB1.
KEGG pathway stvb00052
Class: Metabolism > Carbohydrate metabolism

Modules complete in this genome
  Galactose degradation, Leloir pathway, galactose => alpha-D-glucose-1P (M00632)
  UDP-Gal biosynthesis, Gal => UDP-Gal (M00554)
